1391726.3 (emmamglass/PATHGENN): Glutathione metabolism
Organism: Helicobacter pylori 26695-1
9 reactions and 5 genes.
The model file names no subsystems; reactions are grouped by the subsystem or pathway that their identifiers have in BiGG, VMH, KEGG or MetaCyc, so a group may be only a fragment of its pathway.
Gene identifiers with a prefix, such as hpy:HP0027, appear to be sequence matches in KEGG and can belong to other species.

1. Isocitrate Dehydrogenase (Nadp+), EC 1.1.1.42
   NADP + Isocitrate → NADPH + CO2 + 2-Oxoglutarate  (cytosol)
   Genes: hpy:HP0027

2. S-adenosylmethioninamine:cadaverine 3-aminopropyltransferase, EC 2.5.1.16
   Cadaverine + S-Adenosylmethioninamine ⇌ Aminopropylcadaverine + H+ + 5-Methylthioadenosine  (cytosol)
   Genes: hpy:HP0832

3. (5-Glutamyl)-peptide:amino-acid 5-glutamyltransferase, EC 2.3.2.2
   R-S-Glutathione + H2O ⇌ R-S-Cysteinylglycine + L-Glutamate  (cytosol)
   Genes: hpy:HP1118

4. Glutathione Gamma-Glutamylaminopeptidase, EC 2.3.2.2, 3.4.19.13
   H2O + GSH ⇌ L-Glutamate + Cys-Gly  (cytosol)
   Genes: hpy:HP1118

5. L-cysteinylglycine dipeptidase, EC 3.4.11.1, 3.4.11.2, 3.4.11.23
   Cys-Gly + H2O ⇌ Glycine + L-Cysteine  (cytosol)
   Genes: hpy:HP0570

6. Cytosol Aminopeptidase, EC 3.4.11.1, 3.4.11.2, 3.4.11.23
   R-S-Cysteinylglycine + H2O ⇌ R-S-Alanine + Glycine  (cytosol)
   Genes: hpy:HP0570

7. Glutathione:L-Amino-Acid 5-Glutamyltransferase, EC 2.3.2.2
   L-Amino acid + GSH ⇌ (5-L-Glutamyl)-L-amino acid + Cys-Gly  (cytosol)
   Genes: hpy:HP1118

8. gamma-L-Glutamyl-L-cysteinyl-glycine:spermidine ligase (ADP-forming), EC 6.3.1.8, 6.3.1.9
   GSH + Spermidine + ATP → Glutathionylspermidine + ADP + Phosphate + H+  (cytosol)
   Genes: gni:GNIT_0241

9. gamma-L-Glutamyl-L-cysteinyl-glycine:spermidine amidase, EC 3.5.1.-, 3.5.1.78
   H2O + Glutathionylspermidine ⇌ GSH + Spermidine  (cytosol)
   Genes: gni:GNIT_0241

Genes: gni:GNIT_0241, hpy:HP0570, hpy:HP0027, hpy:HP0832, hpy:HP1118